Pathway: Metabolic pathways - Klebsiella pneumoniae subsp. pneumoniae ATCC 43816 KPPR1 (part 4 of 11)
KEGG pathway kpt01100
Organism: Klebsiella pneumoniae subsp. pneumoniae ATCC 43816 KPPR1 (Prokaryotes > Bacteria > Enterobacteria > Klebsiella)
Genes are placed on KEGG's reference pathway by orthology. The organism may not use every step.

## PreQ1 biosynthesis, GTP => 7-Aminomethyl-7-deazaguanine (module M00988, complete in this genome)
(7) 7-Carboxy-7-carbaguanine <=> 7-Cyano-7-carbaguanine. 2 ATP + Ammonia + 7-Carboxy-7-carbaguanine <=> 2 AMP + 2 Diphosphate + 7-Cyano-7-carbaguanine (R09978, EC 6.3.4.20). Catalysed by 7-cyano-7-deazaguanine synthase: queC (VK055_2146).
(8) 7-Cyano-7-carbaguanine <=> 7-Aminomethyl-7-carbaguanine. 7-Aminomethyl-7-carbaguanine + 2 NADP+ <=> 7-Cyano-7-carbaguanine + 2 NADPH + 2 H+ (R07605, EC 1.7.1.13). Catalysed by 7-cyano-7-deazaguanine reductase: queF (VK055_4377).

## Shikimate pathway, phosphoenolpyruvate + erythrose-4P => chorismate (module M00022, complete in this genome)
(1) Phosphoenolpyruvate + D-Erythrose 4-phosphate <=> 2-Dehydro-3-deoxy-D-arabino-heptonate 7-phosphate. Phosphoenolpyruvate + D-Erythrose 4-phosphate + H2O <=> 2-Dehydro-3-deoxy-D-arabino-heptonate 7-phosphate + Orthophosphate (R01826, EC 2.5.1.54). Catalysed by 3-deoxy-7-phosphoheptulonate synthase: VK055_0294, VK055_1768, VK055_4577.
(2) 2-Dehydro-3-deoxy-D-arabino-heptonate 7-phosphate <=> 3-Dehydroquinate. 2-Dehydro-3-deoxy-D-arabino-heptonate 7-phosphate <=> 3-Dehydroquinate + Orthophosphate (R03083, EC 4.2.3.4). Catalysed by 3-dehydroquinate synthase: aroB (VK055_3710).
(3) 3-Dehydroquinate <=> 3-Dehydroshikimate. 3-Dehydroquinate <=> 3-Dehydroshikimate + H2O (R03084, EC 4.2.1.10). Catalysed by 3-dehydroquinate dehydratase I: aroD (VK055_2500); 3-dehydroquinate dehydratase II: aroQ (VK055_3813).
(4) 3-Dehydroshikimate <=> Shikimate. Shikimate + NADP+ <=> 3-Dehydroshikimate + NADPH + H+ (R02413, EC 1.1.1.25). Catalysed by shikimate dehydrogenase: VK055_3073, aroE (VK055_3791).
(5) Shikimate <=> Shikimate 3-phosphate. ATP + Shikimate <=> ADP + Shikimate 3-phosphate (R02412, EC 2.7.1.71). Catalysed by shikimate kinase: aroL (VK055_2224), VK055_3709.
(6) Shikimate 3-phosphate <=> 5-O-(1-Carboxyvinyl)-3-phosphoshikimate. Phosphoenolpyruvate + Shikimate 3-phosphate <=> Orthophosphate + 5-O-(1-Carboxyvinyl)-3-phosphoshikimate (R03460, EC 2.5.1.19). Catalysed by 3-phosphoshikimate 1-carboxyvinyltransferase: aroA (VK055_1548).
(7) 5-O-(1-Carboxyvinyl)-3-phosphoshikimate <=> Chorismate. 5-O-(1-Carboxyvinyl)-3-phosphoshikimate <=> Chorismate + Orthophosphate (R01714, EC 4.2.3.5). Catalysed by chorismate synthase: aroC (VK055_4794).

## NAD biosynthesis, aspartate => quinolinate => NAD (module M00115, complete in this genome)
(1) L-Aspartate <=> Iminoaspartate. L-Aspartate + Oxygen <=> Iminoaspartate + Hydrogen peroxide (R00481, EC 1.4.3.16). Catalysed by L-aspartate oxidase: nadB (VK055_4601). Alternatively: L-Aspartate + NAD+ <=> Iminoaspartate + NADH + H+ (R07410, EC 1.4.1.21). Catalysed by aspartate dehydrogenase: VK055_4120. Alternatively: L-Aspartate + NADP+ <=> Iminoaspartate + NADPH + H+ (R07407, EC 1.4.1.21). Catalysed by aspartate dehydrogenase: VK055_4120.
(2) Iminoaspartate <=> Quinolinate. Quinolinate + 2 H2O + Orthophosphate <=> Iminoaspartate + Glycerone phosphate (R04292, EC 2.5.1.72). Catalysed by quinolinate synthase: nadA (VK055_1772).
(3) Quinolinate <=> Nicotinate D-ribonucleotide. Nicotinate D-ribonucleotide + Diphosphate + CO2 <=> Quinolinate + 5-Phospho-alpha-D-ribose 1-diphosphate (R03348, EC 2.4.2.19). Catalysed by nicotinate-nucleotide pyrophosphorylase (carboxylating): nadC (VK055_2460).
(4) Nicotinate D-ribonucleotide <=> Deamino-NAD+. ATP + Nicotinate D-ribonucleotide <=> Diphosphate + Deamino-NAD+ (R03005, EC 2.7.7.1, 2.7.7.18). Catalysed by nicotinate-nucleotide adenylyltransferase: nadD (VK055_1861); HTH-type transcriptional regulator, transcriptional repressor of NAD biosynthesis genes: VK055_2586.
(5) Deamino-NAD+ <=> NAD+. ATP + Deamino-NAD+ + Ammonia <=> AMP + Diphosphate + NAD+ (R00189, EC 6.3.1.5). Catalysed by NAD+ synthase: nadE (VK055_1230).

## Pyridoxal phosphate biosynthesis, erythrose-4P => pyridoxal-P (module M00124, complete in this genome)
(1) D-Erythrose 4-phosphate <=> 4-Phospho-D-erythronate. D-Erythrose 4-phosphate + NAD+ + H2O <=> 4-Phospho-D-erythronate + NADH + H+ (R01825, EC 1.2.1.72). Catalysed by D-erythrose 4-phosphate dehydrogenase: epd (VK055_4126).
(2) 4-Phospho-D-erythronate <=> 2-Oxo-3-hydroxy-4-phosphobutanoate. 4-Phospho-D-erythronate + NAD+ <=> 2-Oxo-3-hydroxy-4-phosphobutanoate + NADH + H+ (R04210, EC 1.1.1.290). Catalysed by erythronate-4-phosphate dehydrogenase: VK055_4803.
(3) 2-Oxo-3-hydroxy-4-phosphobutanoate <=> O-Phospho-4-hydroxy-L-threonine. O-Phospho-4-hydroxy-L-threonine + 2-Oxoglutarate <=> 2-Oxo-3-hydroxy-4-phosphobutanoate + L-Glutamate (R05085, EC 2.6.1.52). Catalysed by phosphoserine aminotransferase: serC (VK055_1549).
(4) O-Phospho-4-hydroxy-L-threonine <=> 2-Amino-3-oxo-4-phosphonooxybutyrate. O-Phospho-4-hydroxy-L-threonine + NAD+ <=> 2-Amino-3-oxo-4-phosphonooxybutyrate + NADH + H+ (R05681, EC 1.1.1.262). Catalysed by 4-hydroxythreonine-4-phosphate dehydrogenase: pdxA2 (VK055_2525).
(5) 2-Amino-3-oxo-4-phosphonooxybutyrate <=> 3-Amino-2-oxopropyl phosphate. 2-Amino-3-oxo-4-phosphonooxybutyrate <=> 3-Amino-2-oxopropyl phosphate + CO2 (R07406, EC 1.1.1.262). Catalysed by 4-hydroxythreonine-4-phosphate dehydrogenase: pdxA2.
(6) 3-Amino-2-oxopropyl phosphate <=> Pyridoxine phosphate. 3-Amino-2-oxopropyl phosphate + 1-Deoxy-D-xylulose 5-phosphate <=> Pyridoxine phosphate + Orthophosphate + 2 H2O (R05838, EC 2.6.99.2). Catalysed by pyridoxine 5-phosphate synthase: pdxJ (VK055_4612).
(7) Pyridoxine phosphate <=> Pyridoxal phosphate. Pyridoxine phosphate + Oxygen <=> Hydrogen peroxide + Pyridoxal phosphate (R00278, EC 1.4.3.5). Catalysed by pyridoxamine 5'-phosphate oxidase: pdxH (VK055_0501).

## Trans-cinnamate degradation, trans-cinnamate => acetyl-CoA (module M00545, complete in this genome)
(1) trans-Cinnamate <=> cis-3-(3-Carboxyethenyl)-3,5-cyclohexadiene-1,2-diol. trans-Cinnamate + Oxygen + NADH + H+ <=> cis-3-(3-Carboxyethenyl)-3,5-cyclohexadiene-1,2-diol + NAD+ (R06783, EC 1.14.12.19). Catalysed by 3-phenylpropionate/trans-cinnamate dioxygenase ferredoxin reductase component: VK055_4115.
(2) cis-3-(3-Carboxyethenyl)-3,5-cyclohexadiene-1,2-diol <=> trans-2,3-Dihydroxycinnamate. Reaction R06785. No gene is listed for this step.
(3) From the substrate of step 1: trans-Cinnamate <=> trans-3-Hydroxycinnamate. Reaction R06781. No gene is listed for this step.
(4) trans-3-Hydroxycinnamate <=> trans-2,3-Dihydroxycinnamate. trans-3-Hydroxycinnamate + Oxygen + NADH + H+ <=> trans-2,3-Dihydroxycinnamate + H2O + NAD+ (R06787, EC 1.14.13.127). Catalysed by 3-(3-hydroxy-phenyl)propionate hydroxylase: mhpA (VK055_0339).
(5) trans-2,3-Dihydroxycinnamate <=> 2-Hydroxy-6-ketononatrienedioate. trans-2,3-Dihydroxycinnamate + Oxygen <=> 2-Hydroxy-6-ketononatrienedioate (R06788, EC 1.13.11.16). Catalysed by 2,3-dihydroxyphenylpropionate 1,2-dioxygenase: mhpB (VK055_0340).
(6) 2-Hydroxy-6-ketononatrienedioate <=> 2-Hydroxy-2,4-pentadienoate. 2-Hydroxy-6-ketononatrienedioate + H2O <=> 2-Hydroxy-2,4-pentadienoate + Fumarate (R06789, EC 3.7.1.14). Catalysed by 2-hydroxy-6-oxonona-2,4-dienedioate hydrolase: mhpC (VK055_0341).
(7) 2-Hydroxy-2,4-pentadienoate <=> 4-Hydroxy-2-oxopentanoate. 2-Hydroxy-2,4-pentadienoate + H2O <=> 4-Hydroxy-2-oxopentanoate (R02601, EC 4.2.1.80). Catalysed by 2-keto-4-pentenoate hydratase: mhpD (VK055_0342).
(8) 4-Hydroxy-2-oxopentanoate <=> Acetaldehyde. Acetaldehyde + Pyruvate <=> 4-Hydroxy-2-oxopentanoate (R00750, EC 4.1.3.39). Catalysed by 4-hydroxy 2-oxovalerate aldolase: dmpG (VK055_0344).
(9) Acetaldehyde <=> Acetyl-CoA. Acetaldehyde + CoA + NAD+ <=> Acetyl-CoA + NADH + H+ (R00228, EC 1.2.1.10). Catalysed by aldehyde dehydrogenase: VK055_4722; acetaldehyde dehydrogenase / alcohol dehydrogenase: adhE (VK055_0254); acetaldehyde dehydrogenase: VK055_0343.

## Lysine degradation, bacteria, L-lysine => succinate (module M00956, complete in this genome)
(1) L-Lysine <=> Cadaverine. L-Lysine <=> Cadaverine + CO2 (R00462, EC 4.1.1.18). Catalysed by lysine decarboxylase: cadA (VK055_2051), VK055_2366.
(2) Cadaverine <=> 5-Aminopentanal. Cadaverine + 2-Oxoglutarate <=> 5-Aminopentanal + L-Glutamate (R12214, EC 2.6.1.82). Catalysed by putrescine aminotransferase: ygjG (VK055_3967).
(3) 5-Aminopentanal <=> 5-Aminopentanoate. 5-Aminopentanal + NAD+ + H2O <=> 5-Aminopentanoate + NADH + H+ (R12215, EC 1.2.1.19). Catalysed by aminobutyraldehyde dehydrogenase: ydcW (VK055_0557).
(4) 5-Aminopentanoate <=> 5-Oxopentanoate. 5-Aminopentanoate + 2-Oxoglutarate <=> 5-Oxopentanoate + L-Glutamate (R02274, EC 2.6.1.48). Catalysed by 4-aminobutyrate aminotransferase / (S)-3-amino-2-methylpropionate transaminase / 5-aminovalerate transaminase: gabT (VK055_2311).
(5) 5-Oxopentanoate <=> Glutarate. 5-Oxopentanoate + NAD+ + H2O <=> Glutarate + NADH + H+ (R02401, EC 1.2.1.20). Catalysed by succinate-semialdehyde dehydrogenase / glutarate-semialdehyde dehydrogenase: VK055_1465, VK055_2310, VK055_2667.
(6) Glutarate + 2-Oxoglutarate <=> (S)-2-Hydroxyglutarate + Succinate. Glutarate + 2-Oxoglutarate + Oxygen <=> (S)-2-Hydroxyglutarate + Succinate + CO2 (R12216, EC 1.14.11.64). Catalysed by glutarate dioxygenase: VK055_2308.
(7) (S)-2-Hydroxyglutarate <=> 2-Oxoglutarate. (S)-2-Hydroxyglutarate + Quinone <=> 2-Oxoglutarate + Hydroquinone (R12217, EC 1.1.5.13). Catalysed by (S)-2-hydroxyglutarate dehydrogenase: VK055_2309.

## UDP-MurNAc biosynthesis, Fru-6P => UDP-MurNAc (module M00995, complete in this genome)
(1) D-Fructose 6-phosphate <=> D-Glucosamine 6-phosphate. L-Glutamine + D-Fructose 6-phosphate <=> L-Glutamate + D-Glucosamine 6-phosphate (R00768, EC 2.6.1.16). Catalysed by glutamine---fructose-6-phosphate transaminase (isomerizing): glmS (VK055_3341).
(2) D-Glucosamine 6-phosphate <=> alpha-D-Glucosamine 1-phosphate. alpha-D-Glucosamine 1-phosphate <=> D-Glucosamine 6-phosphate (R02060, EC 5.4.2.10). Catalysed by phosphoglucosamine mutase: glmM (VK055_3891).
(3) alpha-D-Glucosamine 1-phosphate <=> N-Acetyl-alpha-D-glucosamine 1-phosphate. Acetyl-CoA + alpha-D-Glucosamine 1-phosphate <=> CoA + N-Acetyl-alpha-D-glucosamine 1-phosphate (R05332, EC 2.3.1.157). Catalysed by bifunctional UDP-N-acetylglucosamine pyrophosphorylase / glucosamine-1-phosphate N-acetyltransferase: glmU (VK055_3340).
(4) N-Acetyl-alpha-D-glucosamine 1-phosphate <=> UDP-N-acetyl-alpha-D-glucosamine. UTP + N-Acetyl-alpha-D-glucosamine 1-phosphate <=> Diphosphate + UDP-N-acetyl-alpha-D-glucosamine (R00416, EC 2.7.7.23). Catalysed by bifunctional UDP-N-acetylglucosamine pyrophosphorylase / glucosamine-1-phosphate N-acetyltransferase: glmU.
(5) UDP-N-acetyl-alpha-D-glucosamine <=> UDP-N-acetyl-3-(1-carboxyvinyl)-D-glucosamine. Phosphoenolpyruvate + UDP-N-acetyl-alpha-D-glucosamine <=> UDP-N-acetyl-3-(1-carboxyvinyl)-D-glucosamine + Orthophosphate (R00660, EC 2.5.1.7). Catalysed by UDP-N-acetylglucosamine 1-carboxyvinyltransferase: murA (VK055_3878).
(6) UDP-N-acetyl-3-(1-carboxyvinyl)-D-glucosamine <=> UDP-N-acetylmuramate. UDP-N-acetylmuramate + NAD+ <=> UDP-N-acetyl-3-(1-carboxyvinyl)-D-glucosamine + NADH + H+ (R03191, EC 1.3.1.98). Catalysed by UDP-N-acetylmuramate dehydrogenase: murB (VK055_3124). Alternatively: UDP-N-acetylmuramate + NADP+ <=> UDP-N-acetyl-3-(1-carboxyvinyl)-D-glucosamine + NADPH + H+ (R03192, EC 1.3.1.98). Catalysed by UDP-N-acetylmuramate dehydrogenase: murB.

## Tryptophan biosynthesis, chorismate => tryptophan (module M00023, complete in this genome)
(1) Chorismate <=> Anthranilate. Chorismate + Ammonia <=> Anthranilate + Pyruvate + H2O (R00985, EC 4.1.3.27). Catalysed by anthranilate synthase component I: trpE (VK055_1193); anthranilate synthase/phosphoribosyltransferase: trpD (VK055_1194). Alternatively: Chorismate + L-Glutamine <=> Anthranilate + Pyruvate + L-Glutamate (R00986, EC 4.1.3.27). Catalysed by anthranilate synthase component I: trpE; anthranilate synthase/phosphoribosyltransferase: trpD.
(2) Anthranilate <=> N-(5-Phospho-D-ribosyl)anthranilate. N-(5-Phospho-D-ribosyl)anthranilate + Diphosphate <=> Anthranilate + 5-Phospho-alpha-D-ribose 1-diphosphate (R01073, EC 2.4.2.18). Catalysed by anthranilate synthase/phosphoribosyltransferase: trpD.
(3) N-(5-Phospho-D-ribosyl)anthranilate <=> 1-(2-Carboxyphenylamino)-1-deoxy-D-ribulose 5-phosphate (R03509, EC 5.3.1.24). Catalysed by indole-3-glycerol phosphate synthase / phosphoribosylanthranilate isomerase: VK055_1195.
(4) 1-(2-Carboxyphenylamino)-1-deoxy-D-ribulose 5-phosphate <=> Indoleglycerol phosphate. 1-(2-Carboxyphenylamino)-1-deoxy-D-ribulose 5-phosphate <=> Indoleglycerol phosphate + CO2 + H2O (R03508, EC 4.1.1.48). Catalysed by indole-3-glycerol phosphate synthase / phosphoribosylanthranilate isomerase: VK055_1195.
(5) Indoleglycerol phosphate <=> L-Tryptophan. L-Serine + Indoleglycerol phosphate <=> L-Tryptophan + D-Glyceraldehyde 3-phosphate + H2O (R02722, EC 4.2.1.20). Catalysed by tryptophan synthase alpha chain: trpA (VK055_1197); tryptophan synthase beta chain: trpB (VK055_1196).

## De novo pyrimidine biosynthesis, glutamine (+ PRPP) => UMP (module M00051, complete in this genome)
(1) L-Glutamine <=> Carbamoyl phosphate. 2 ATP + L-Glutamine + HCO3- + H2O <=> 2 ADP + Orthophosphate + L-Glutamate + Carbamoyl phosphate (R00575, EC 6.3.5.5). Catalysed by carbamoyl-phosphate synthase large subunit: carB (VK055_2533); carbamoyl-phosphate synthase small subunit: carA (VK055_2534).
(2) Carbamoyl phosphate <=> N-Carbamoyl-L-aspartate. Carbamoyl phosphate + L-Aspartate <=> Orthophosphate + N-Carbamoyl-L-aspartate (R01397, EC 2.1.3.2). Catalysed by aspartate carbamoyltransferase catalytic subunit: pyrB (VK055_2807); aspartate carbamoyltransferase regulatory subunit: pyrI (VK055_2808).
(3) N-Carbamoyl-L-aspartate <=> (S)-Dihydroorotate. (S)-Dihydroorotate + H2O <=> N-Carbamoyl-L-aspartate (R01993, EC 3.5.2.3). Catalysed by dihydroorotase: pyrC (VK055_1392), VK055_2826.
(4) (S)-Dihydroorotate <=> Orotate. (S)-Dihydroorotate + Quinone <=> Orotate + Hydroquinone (R01868, EC 1.3.5.2). Catalysed by dihydroorotate dehydrogenase: pyrD (VK055_1513).
(5) Orotate + 5-Phospho-alpha-D-ribose 1-diphosphate <=> Orotidine 5'-phosphate. Orotidine 5'-phosphate + Diphosphate <=> Orotate + 5-Phospho-alpha-D-ribose 1-diphosphate (R01870, EC 2.4.2.10). Catalysed by orotate phosphoribosyltransferase: pyrE (VK055_3486).
(6) Orotidine 5'-phosphate <=> UMP. Orotidine 5'-phosphate <=> UMP + CO2 (R00965, EC 4.1.1.23). Catalysed by orotidine-5'-phosphate decarboxylase: pyrF (VK055_1174).

## Glyoxylate cycle (module M00012, complete in this genome)
(1) Acetyl-CoA + Oxaloacetate <=> Citrate. Reaction R00351 (gltA, gltA2), as in step 1 of module M00009.
(2) Citrate <=> cis-Aconitate. Reaction R01325 (acnA, acnB), as in step 2 of module M00009.
(3) cis-Aconitate <=> Isocitrate. Reaction R01900 (acnA, acnB), as in step 2 of module M00009.
(4) Isocitrate <=> Glyoxylate. Isocitrate <=> Succinate + Glyoxylate (R00479, EC 4.1.3.1). Catalysed by isocitrate/methylisocitrate lyase: aceA (VK055_3078).
(5) Acetyl-CoA + Glyoxylate <=> (S)-Malate. (S)-Malate + CoA <=> Acetyl-CoA + H2O + Glyoxylate (R00472, EC 2.3.3.9). Catalysed by malate synthase: aceB (VK055_3079).
(6) (S)-Malate <=> Oxaloacetate. Reaction R00342 (mdh), as in step 10 of module M00009.

## Und-P-alpha-L-Ara4N biosynthesis, UDP-Glc => UDP-L-Ara4FN => Und-P-alpha-L-Ara4N (module M00761, complete in this genome)
(1) UDP-glucose <=> UDP-glucuronate. UDP-glucose + H2O + 2 NAD+ <=> UDP-glucuronate + 2 NADH + 2 H+ (R00286, EC 1.1.1.22). Catalysed by UDPglucose 6-dehydrogenase: ugd (VK055_5029).
(2) UDP-glucuronate <=> UDP-L-Ara4O. UDP-glucuronate + NAD+ <=> UDP-L-Ara4O + CO2 + NADH + H+ (R07658, EC 1.1.1.305). Catalysed by UDP-4-amino-4-deoxy-L-arabinose formyltransferase / UDP-glucuronic acid dehydrogenase (UDP-4-keto-hexauronic acid decarboxylating): arnA (VK055_3625).
(3) UDP-L-Ara4O <=> UDP-L-Ara4N. UDP-L-Ara4O + L-Glutamate <=> UDP-L-Ara4N + 2-Oxoglutarate (R07659, EC 2.6.1.87). Catalysed by UDP-4-amino-4-deoxy-L-arabinose-oxoglutarate aminotransferase: arnB (VK055_3623).
(4) UDP-L-Ara4N <=> UDP-L-Ara4FN. 10-Formyltetrahydrofolate + UDP-L-Ara4N <=> Tetrahydrofolate + UDP-L-Ara4FN (R07660, EC 2.1.2.13). Catalysed by UDP-4-amino-4-deoxy-L-arabinose formyltransferase / UDP-glucuronic acid dehydrogenase (UDP-4-keto-hexauronic acid decarboxylating): arnA.
(5) UDP-L-Ara4FN <=> Undecaprenyl phosphate alpha-L-Ara4FN. UDP-L-Ara4FN + di-trans,poly-cis-Undecaprenyl phosphate <=> Undecaprenyl phosphate alpha-L-Ara4FN + UDP (R07661, EC 2.4.2.53). Catalysed by undecaprenyl-phosphate 4-deoxy-4-formamido-L-arabinose transferase: arnC (VK055_3624).
(6) Undecaprenyl phosphate alpha-L-Ara4FN <=> Undecaprenyl phosphate alpha-L-Ara4N. Undecaprenyl phosphate alpha-L-Ara4FN + H2O <=> Undecaprenyl phosphate alpha-L-Ara4N + Formate (R07662, EC 3.5.1.-). Catalysed by undecaprenyl phosphate-alpha-L-ara4FN deformylase: VK055_3626.

## Pyrimidine deoxyribonucleotide biosynthesis, UDP => dTTP (module M00938, complete in this genome)
(1) UDP <=> dUDP. Reaction R02018 (VK055_4511, VK055_4873, nrdF2, nrdB), as in step 7 of module M00053.
(2) dUDP <=> dUTP. Reaction R02331 (ndk), as in step 8 of module M00053.
(3) dUTP <=> dUMP. dUTP + H2O <=> dUMP + Diphosphate (R02100, EC 3.6.1.23). Catalysed by dUTP diphosphatase: dut (VK055_3489).
(4) dUMP <=> dTMP. dUMP + 5,10-Methylenetetrahydrofolate <=> Dihydrofolate + dTMP (R02101, EC 2.1.1.45). Catalysed by thymidylate synthase: thyA (VK055_4289).
(5) dTMP <=> dTDP. ATP + dTMP <=> ADP + dTDP (R02094, EC 2.7.4.9). Catalysed by dTMP kinase: tmk (VK055_1369).
(6) dTDP <=> dTTP. ATP + dTDP <=> ADP + dTTP (R02093, EC 2.7.4.6). Catalysed by nucleoside-diphosphate kinase: ndk.

## Ornithine biosynthesis, glutamate => ornithine (module M00028, complete in this genome)
(1) L-Glutamate <=> N-Acetyl-L-glutamate. Acetyl-CoA + L-Glutamate <=> CoA + N-Acetyl-L-glutamate (R00259, EC 2.3.1.1). Catalysed by amino-acid N-acetyltransferase: argA (VK055_4299).
(2) N-Acetyl-L-glutamate <=> N-Acetyl-L-glutamate 5-phosphate. ATP + N-Acetyl-L-glutamate <=> ADP + N-Acetyl-L-glutamate 5-phosphate (R02649, EC 2.7.2.8). Catalysed by acetylglutamate kinase: argB (VK055_3228).
(3) N-Acetyl-L-glutamate 5-phosphate <=> N-Acetyl-L-glutamate 5-semialdehyde. N-Acetyl-L-glutamate 5-semialdehyde + Orthophosphate + NADP+ <=> N-Acetyl-L-glutamate 5-phosphate + NADPH + H+ (R03443, EC 1.2.1.38). Catalysed by N-acetyl-gamma-glutamyl-phosphate reductase: argC (VK055_3229).
(4) N-Acetyl-L-glutamate 5-semialdehyde <=> N-Acetylornithine. N-Acetylornithine + 2-Oxoglutarate <=> N-Acetyl-L-glutamate 5-semialdehyde + L-Glutamate (R02283, EC 2.6.1.11). Catalysed by acetylornithine/N-succinyldiaminopimelate aminotransferase: VK055_3730.
(5) N-Acetylornithine <=> L-Ornithine. N-Acetylornithine + H2O <=> Acetate + L-Ornithine (R00669, EC 3.5.1.16). Catalysed by acetylornithine deacetylase: argE (VK055_3230).

## Guanine ribonucleotide biosynthesis, IMP => GDP,GTP (module M00050, complete in this genome)
(1) IMP <=> Xanthosine 5'-phosphate. IMP + NAD+ + H2O <=> Xanthosine 5'-phosphate + NADH + H+ (R01130, EC 1.1.1.205). Catalysed by IMP dehydrogenase: guaB (VK055_4665).
(2) Xanthosine 5'-phosphate <=> GMP. ATP + Xanthosine 5'-phosphate + Ammonia <=> AMP + Diphosphate + GMP (R01230, EC 6.3.5.2). Catalysed by GMP synthase (glutamine-hydrolysing): VK055_0675, VK055_0707, guaA (VK055_4666). Alternatively: ATP + Xanthosine 5'-phosphate + L-Glutamine + H2O <=> AMP + Diphosphate + GMP + L-Glutamate (R01231, EC 6.3.5.2). Catalysed by GMP synthase (glutamine-hydrolysing): VK055_0675, VK055_0707, guaA.
(3) GMP <=> GDP. ATP + GMP <=> ADP + GDP (R00332, EC 2.7.4.8). Catalysed by guanylate kinase: gmk (VK055_3472).
(4) GDP <=> GTP. ATP + GDP <=> ADP + GTP (R00330, EC 2.7.4.6). Catalysed by nucleoside-diphosphate kinase: ndk.

## Pyrimidine ribonucleotide biosynthesis, UMP => UDP/UTP,CDP/CTP (module M00052, complete in this genome)
(1) UMP <=> UDP. ATP + UMP <=> ADP + UDP (R00158, EC 2.7.4.22). Catalysed by uridylate kinase: pyrH (VK055_2381).
(2) UDP <=> UTP. ATP + UDP <=> ADP + UTP (R00156, EC 2.7.4.6). Catalysed by nucleoside-diphosphate kinase: ndk.
(3) UTP <=> CTP. ATP + UTP + Ammonia <=> ADP + Orthophosphate + CTP (R00571, EC 6.3.4.2). Catalysed by CTP synthase: pyrG (VK055_4390). Alternatively: ATP + UTP + L-Glutamine + H2O <=> ADP + Orthophosphate + CTP + L-Glutamate (R00573, EC 6.3.4.2). Catalysed by CTP synthase: pyrG.
(4) CTP <=> CDP. ATP + CDP <=> ADP + CTP (R00570, EC 2.7.4.6). Catalysed by nucleoside-diphosphate kinase: ndk.

## GABA biosynthesis, prokaryotes, putrescine => GABA (module M00136, complete in this genome)
(1) Putrescine <=> gamma-L-Glutamylputrescine. ATP + L-Glutamate + Putrescine <=> ADP + Orthophosphate + gamma-L-Glutamylputrescine (R07414, EC 6.3.1.11). Catalysed by gamma-glutamylputrescine synthase: puuA (VK055_1456).
(2) gamma-L-Glutamylputrescine <=> gamma-Glutamyl-gamma-aminobutyraldehyde. gamma-L-Glutamylputrescine + H2O + Oxygen <=> gamma-Glutamyl-gamma-aminobutyraldehyde + Ammonia + Hydrogen peroxide (R07415, EC 1.4.3.-). Catalysed by gamma-glutamylputrescine oxidase: VK055_1461, VK055_2006.
(3) gamma-Glutamyl-gamma-aminobutyraldehyde <=> 4-(L-gamma-Glutamylamino)butanoate. gamma-Glutamyl-gamma-aminobutyraldehyde + NAD+ + H2O <=> 4-(L-gamma-Glutamylamino)butanoate + NADH + H+ (R07417, EC 1.2.1.99). Catalysed by 4-(gamma-glutamylamino)butanal dehydrogenase: VK055_1459. Alternatively: gamma-Glutamyl-gamma-aminobutyraldehyde + NADP+ + H2O <=> 4-(L-gamma-Glutamylamino)butanoate + NADPH + H+ (R07418, EC 1.2.1.99). Catalysed by 4-(gamma-glutamylamino)butanal dehydrogenase: VK055_1459.
(4) 4-(L-gamma-Glutamylamino)butanoate <=> 4-Aminobutanoate. 4-(L-gamma-Glutamylamino)butanoate + H2O <=> 4-Aminobutanoate + L-Glutamate (R07419, EC 3.5.1.94). Catalysed by gamma-glutamyl-gamma-aminobutyrate hydrolase: VK055_1457.

## Glucuronate degradation, glucuronate => pyruvate + glyceraldehyde-3P (module M00061, complete in this genome)
(1) D-Glucuronate <=> D-Fructuronate (R01482, EC 5.3.1.12). Catalysed by glucuronate isomerase: uxaC (VK055_3948).
(2) D-Fructuronate <=> D-Mannonate. D-Mannonate + NAD+ <=> D-Fructuronate + NADH + H+ (R02454, EC 1.1.1.57). Catalysed by fructuronate reductase: VK055_0913.
(3) D-Mannonate <=> 2-Dehydro-3-deoxy-D-gluconate. D-Mannonate <=> 2-Dehydro-3-deoxy-D-gluconate + H2O (R05606, EC 4.2.1.8). Catalysed by mannonate dehydratase: uxuA (VK055_3857), uxuA2 (VK055_4917).
(4) 2-Dehydro-3-deoxy-D-gluconate <=> 2-Dehydro-3-deoxy-6-phospho-D-gluconate. ATP + 2-Dehydro-3-deoxy-D-gluconate <=> ADP + 2-Dehydro-3-deoxy-6-phospho-D-gluconate (R01541, EC 2.7.1.45). Catalysed by 2-dehydro-3-deoxygluconokinase: VK055_3556, kdgK (VK055_3593).
(5) 2-Dehydro-3-deoxy-6-phospho-D-gluconate <=> Pyruvate + D-Glyceraldehyde 3-phosphate. 2-Dehydro-3-deoxy-6-phospho-D-gluconate <=> D-Glyceraldehyde 3-phosphate + Pyruvate (R05605, EC 4.1.2.14). Catalysed by 2-dehydro-3-deoxyphosphogluconate aldolase / (4S)-4-hydroxy-2-oxoglutarate aldolase: eda (VK055_0083).

## ADP-LDmanHep biosynthesis, sedoheptulose-7P => ADP-LDmanHep (module M00064, complete in this genome)
(1) Sedoheptulose 7-phosphate <=> D-glycero-beta-D-manno-Heptose 7-phosphate (R05645, EC 5.3.1.28). Catalysed by D-sedoheptulose 7-phosphate isomerase: gmhA (VK055_2330).
(2) D-glycero-beta-D-manno-Heptose 7-phosphate <=> D-glycero-beta-D-manno-Heptose 1,7-bisphosphate. ATP + D-glycero-beta-D-manno-Heptose 7-phosphate <=> ADP + D-glycero-beta-D-manno-Heptose 1,7-bisphosphate (R05646, EC 2.7.1.167). Catalysed by D-beta-D-heptose 7-phosphate kinase / D-beta-D-heptose 1-phosphate adenosyltransferase: rfaE (VK055_4017).
(3) D-glycero-beta-D-manno-Heptose 1,7-bisphosphate <=> D-glycero-beta-D-manno-Heptose 1-phosphate. D-glycero-beta-D-manno-Heptose 1,7-bisphosphate + H2O <=> D-glycero-beta-D-manno-Heptose 1-phosphate + Orthophosphate (R05647, EC 3.1.3.82). Catalysed by D-glycero-D-manno-heptose 1,7-bisphosphate phosphatase: yaeD (VK055_2352).
(4) D-glycero-beta-D-manno-Heptose 1-phosphate <=> ADP-D-glycero-beta-D-manno-heptose. ATP + D-glycero-beta-D-manno-Heptose 1-phosphate <=> Diphosphate + ADP-D-glycero-beta-D-manno-heptose (R05644, EC 2.7.7.70). Catalysed by D-beta-D-heptose 7-phosphate kinase / D-beta-D-heptose 1-phosphate adenosyltransferase: rfaE.
(5) ADP-D-glycero-beta-D-manno-heptose <=> ADP-L-glycero-beta-D-manno-heptose (R05176, EC 5.1.3.20). Catalysed by ADP-L-glycero-D-manno-heptose 6-epimerase: rfaD (VK055_3508).

## Pantothenate biosynthesis, valine/L-aspartate => pantothenate (module M00119, complete in this genome)
(1) L-Valine <=> 3-Methyl-2-oxobutanoic acid. Reaction R01214 (ilvE), as in step 5 of module M00019.
(2) 3-Methyl-2-oxobutanoic acid <=> 2-Dehydropantoate. 5,10-Methylenetetrahydrofolate + 3-Methyl-2-oxobutanoic acid + H2O <=> Tetrahydrofolate + 2-Dehydropantoate (R01226, EC 2.1.2.11). Catalysed by 3-methyl-2-oxobutanoate hydroxymethyltransferase: panB (VK055_2427).
(3) 2-Dehydropantoate <=> (R)-Pantoate. (R)-Pantoate + NADP+ <=> 2-Dehydropantoate + NADPH + H+ (R02472, EC 1.1.1.169). Catalysed by 2-dehydropantoate 2-reductase: VK055_1045, apbA (VK055_2176).
(4) New starting compound: L-Aspartate <=> beta-Alanine. L-Aspartate <=> beta-Alanine + CO2 (R00489, EC 4.1.1.11). Catalysed by aspartate 1-decarboxylase: panD (VK055_2429).
(5) (R)-Pantoate + beta-Alanine <=> Pantothenate. ATP + (R)-Pantoate + beta-Alanine <=> AMP + Diphosphate + Pantothenate (R02473, EC 6.3.2.1). Catalysed by pantoate--beta-alanine ligase: panC (VK055_2428).

## Coenzyme A biosynthesis, pantothenate => CoA (module M00120, complete in this genome)
(1) Pantothenate <=> D-4'-Phosphopantothenate. ATP + Pantothenate <=> ADP + D-4'-Phosphopantothenate (R03018, EC 2.7.1.33). Catalysed by type I pantothenate kinase: coaA (VK055_3122).
(2) D-4'-Phosphopantothenate <=> (R)-4'-Phosphopantothenoyl-L-cysteine. CTP + D-4'-Phosphopantothenate + L-Cysteine <=> CMP + Diphosphate + (R)-4'-Phosphopantothenoyl-L-cysteine (R04231, EC 6.3.2.5). Catalysed by phosphopantothenoylcysteine decarboxylase / phosphopantothenate---cysteine ligase: coaBC (VK055_3490).
(3) (R)-4'-Phosphopantothenoyl-L-cysteine <=> Pantetheine 4'-phosphate. (R)-4'-Phosphopantothenoyl-L-cysteine <=> Pantetheine 4'-phosphate + CO2 (R03269, EC 4.1.1.36). Catalysed by phosphopantothenoylcysteine decarboxylase / phosphopantothenate---cysteine ligase: coaBC.
(4) Pantetheine 4'-phosphate <=> Dephospho-CoA. ATP + Pantetheine 4'-phosphate <=> Diphosphate + Dephospho-CoA (R03035, EC 2.7.7.3). Catalysed by pantetheine-phosphate adenylyltransferase: coaD (VK055_3495).
(5) Dephospho-CoA <=> CoA. ATP + Dephospho-CoA <=> ADP + CoA (R00130, EC 2.7.1.24). Catalysed by dephospho-CoA kinase: coaE (VK055_2465).

## Biotin biosynthesis, pimeloyl-ACP/CoA => biotin (module M00123, complete in this genome)
(1) Pimeloyl-[acyl-carrier protein] <=> 8-Amino-7-oxononanoate. Pimeloyl-[acyl-carrier protein] + L-Alanine <=> 8-Amino-7-oxononanoate + Acyl-carrier protein + CO2 (R10124, EC 2.3.1.47). Catalysed by 8-amino-7-oxononanoate synthase: bioF (VK055_1730).
(2) New starting compound: Pimeloyl-CoA <=> 8-Amino-7-oxononanoate. Pimeloyl-CoA + L-Alanine <=> 8-Amino-7-oxononanoate + CoA + CO2 (R03210, EC 2.3.1.47). Catalysed by 8-amino-7-oxononanoate synthase: bioF.
(3) 8-Amino-7-oxononanoate <=> 7,8-Diaminononanoate. S-Adenosyl-L-methionine + 8-Amino-7-oxononanoate <=> S-Adenosyl-4-methylthio-2-oxobutanoate + 7,8-Diaminononanoate (R03231, EC 2.6.1.62). Catalysed by adenosylmethionine---8-amino-7-oxononanoate aminotransferase: bioA (VK055_1732).
(4) 7,8-Diaminononanoate <=> Dethiobiotin. ATP + 7,8-Diaminononanoate + CO2 <=> ADP + Orthophosphate + Dethiobiotin (R03182, EC 6.3.3.3). Catalysed by dethiobiotin synthetase: VK055_0924, bioD (VK055_1728).
(5) Dethiobiotin <=> Biotin. Dethiobiotin + Sulfur donor + 2 S-Adenosyl-L-methionine + 2 e- + 2 H+ <=> Biotin + 2 L-Methionine + 2 5'-Deoxyadenosine (R01078, EC 2.8.1.6). Catalysed by biotin synthase: bioB (VK055_1731).

## Homoprotocatechuate degradation, homoprotocatechuate => 2-oxohept-3-enedioate (module M00533, complete in this genome)
(1) 3,4-Dihydroxyphenylacetate <=> 2-Hydroxy-5-carboxymethylmuconate semialdehyde. 3,4-Dihydroxyphenylacetate + Oxygen <=> 2-Hydroxy-5-carboxymethylmuconate semialdehyde (R03303, EC 1.13.11.15). Catalysed by 3,4-dihydroxyphenylacetate 2,3-dioxygenase: hpaD (VK055_2653).
(2) 2-Hydroxy-5-carboxymethylmuconate semialdehyde <=> 5-Carboxymethyl-2-hydroxymuconate. 2-Hydroxy-5-carboxymethylmuconate semialdehyde + NAD+ + H2O <=> 5-Carboxymethyl-2-hydroxymuconate + NADH + H+ (R04418, EC 1.2.1.60). Catalysed by 5-carboxymethyl-2-hydroxymuconic-semialdehyde dehydrogenase: hpaE (VK055_2652).
(3) 5-Carboxymethyl-2-hydroxymuconate <=> 5-Carboxy-2-oxohept-3-enedioate (R04379, EC 5.3.3.10). Catalysed by 5-carboxymethyl-2-hydroxymuconate isomerase: hpcD (VK055_2654).
(4) 5-Carboxy-2-oxohept-3-enedioate <=> 2-Hydroxyhepta-2,4-dienedioate. 5-Carboxy-2-oxohept-3-enedioate <=> 2-Hydroxyhepta-2,4-dienedioate + CO2 (R04380, EC 4.1.1.68). Catalysed by 5-oxopent-3-ene-1,2,5-tricarboxylate decarboxylase / 2-hydroxyhepta-2,4-diene-1,7-dioate isomerase: hpaG (VK055_2650), VK055_2651.
(5) 2-Hydroxyhepta-2,4-dienedioate <=> 2-Oxohept-3-enedioate. 2-Oxohept-3-enedioate <=> 2-Hydroxyhepta-2,4-dienedioate (R04134, EC 5.3.3.-). Catalysed by 5-oxopent-3-ene-1,2,5-tricarboxylate decarboxylase / 2-hydroxyhepta-2,4-diene-1,7-dioate isomerase: hpaG, VK055_2651.

## Ascorbate degradation, ascorbate => D-xylulose-5P (module M00550, complete in this genome)
(1) Ascorbate <=> L-Ascorbate 6-phosphate. Protein N(pi)-phospho-L-histidine + Ascorbate <=> Protein histidine + L-Ascorbate 6-phosphate (R07671, EC 2.7.1.194). Catalysed by ascorbate PTS system EIIA or EIIAB component: VK055_0747, VK055_2202, ulaC (VK055_2875); ascorbate PTS system EIIB component: VK055_0748, VK055_2203, sgaB (VK055_2876); ascorbate PTS system EIIC component: VK055_0749, VK055_2204, ulaA (VK055_2877).
(2) L-Ascorbate 6-phosphate <=> 3-Dehydro-L-gulonate 6-phosphate. L-Ascorbate 6-phosphate + H2O <=> 3-Dehydro-L-gulonate 6-phosphate (R07677, EC 3.1.1.-). Catalysed by L-ascorbate 6-phosphate lactonase: ulaG (VK055_2878).
(3) 3-Dehydro-L-gulonate 6-phosphate <=> L-Xylulose 5-phosphate. 3-Dehydro-L-gulonate 6-phosphate + H+ <=> L-Xylulose 5-phosphate + CO2 (R07125, EC 4.1.1.85). Catalysed by 3-dehydro-L-gulonate-6-phosphate decarboxylase: sgaH (VK055_2874).
